One subsystem of AGORA2 Enterococcus faecalis CH136, a genome-scale metabolic model of Enterococcus faecalis CH136, version 2.01: 3 reactions.

- 2 Water + Kestose (2 fru, 1 glc inulin-type fructo-oligosaccharide) => 2 D-Fructose + D-glucose in the extracellular space. Beta-2-1 fructan degradation, extracellular (EC 3.2.1.65), no gene assigned.
- 4 Water + Kestopentaose (4 fru, 1 glc inulin-type fructo-oligosaccharide) => 4 D-Fructose + D-glucose in the extracellular space. Beta-2-1 fructan degradation, extracellular (EC 3.2.1.65), no gene assigned.
- 3 Water + Kestotetraose (3 fru, 1 glc inulin-type fructo-oligosaccharide) => 3 D-Fructose + D-glucose in the extracellular space. Beta-2-1 fructan degradation, extracellular (EC 3.2.1.65), no gene assigned.

Subsystem: Plant polysaccharide degradation